Generic genome-scale metabolic model of Homo sapiens (vttresearch/Comp2GPR): Reactions with no subsystem (part 6 of 12)
Organism: Homo sapiens
1522 reactions and 1065 genes.

reaction | equation | compartment | EC | gene rule | PMID
MAR01684: alcohol dehydrogenase (3alpha,7alpha-dihydroxy-5beta-cholestan-26-al) | 3alpha,7alpha-dihydroxy-5beta-cholestan-26-al + H+ + NADH <-> 5beta-cholestane-3alpha,7alpha,26-triol + NAD+ | cytosol | 1.1.1.1 | ADHFE1 or ADH6 or ADH1A or ADH7 or ADH1B or ADH5 or ADH4 or ADH1C | 5487878, 6338006, 6379302
MAR01682: cytochrome P450 (5beta-cholestane-3alpha,7alpha-diol) | 5beta-cholestane-3alpha,7alpha-diol + H+ + NADPH + O2 -> 5beta-cholestane-3alpha,7alpha,26-triol + H2O + NADP+ | mitochondria | 1.14.15.15 | CYP27A1 | 1708392, 2019602, 9660774
MAR01685: cytochrome P450 (5beta-cholestane-3alpha,7alpha,26-triol) | 5beta-cholestane-3alpha,7alpha,26-triol + NADP+ -> 3alpha,7alpha-dihydroxy-5beta-cholestan-26-al + H+ + NADPH | mitochondria | 1.14.15.15 | CYP27A1 | 1708392, 9660774
MAR01691: cytochrome P450 (3alpha,7alpha-dihydroxy-5beta-cholestan-27-al) | 3alpha,7alpha-dihydroxy-5beta-cholestan-27-al + H2O + NADP+ -> 3alpha,7alpha-dihydroxy-5beta-cholestanate + 2 H+ + NADPH | mitochondria | 1.14.15.15 | CYP27A1 | 9660774
MAR01692: 3alpha,7alpha-Dihydroxy-5beta-cholestan-26-al:NAD+ oxidoreductase | 3alpha,7alpha-dihydroxy-5beta-cholestan-26-al + H2O + NAD+ <-> 3alpha,7alpha-dihydroxy-5beta-cholestanate + 2 H+ + NADH | cytosol | 1.2.1.3 | ALDH3A2 or ALDH2 or ALDH1B1 or ALDH9A1 or ALDH7A1 | 11182138, 8155713, 9538213
MAR01704: acyl-CoA oxidase (25(S)DHCA-CoA) | 25(S)DHCA-CoA + FAD -> 3alpha,7alpha-dihydroxy-5beta-cholest-24-enoyl-CoA + FADH2 | peroxisome | 1.17.99.3 | ACOX2 | 8943006, 8387517
MAR01730: steroid sulfatase (sulfochenodeoxycholate) | H2O + sulfochenodeoxycholate -> chenodiol + H+ + sulfate | cytosol | 3.1.6.2 | STS | 1606923, 10049998
MAR01739: cytochrome P450 (4-cholesten-7alpha,24(S)-diol-3-one) | 4-cholesten-7alpha,24(S)-diol-3-one + H+ + NADPH + O2 -> 4-cholesten-7alpha,12alpha,24(S)-triol-3-one + H2O + NADP+ | cytosol | 1.14.14.139 | CYP8B1 | 10051404
MAR01740: aldo-keto reductase (4-cholesten-7alpha,12alpha,24(S)-triol-3-one) | 4-cholesten-7alpha,12alpha,24(S)-triol-3-one + H+ + NADPH -> 5beta-cholestan-7alpha,12alpha,24(S)-triol-3-one + NADP+ | cytosol | 1.3.1.3 | AKR1D1 | 7508385
MAR01742: aldo-keto reductase (5beta-cholestan-7alpha,12alpha,24(S)-triol-3-one) | 5beta-cholestan-7alpha,12alpha,24(S)-triol-3-one + H+ + NADPH -> 5beta-cholestan-3alpha,7alpha,12alpha,24(S)-tetrol + NADP+ | cytosol | 1.1.1.50 | AKR1C4 | 11158055
MAR01746: cytochrome P450 (5beta-cholestan-3alpha,7alpha,12alpha,24(S)-tetrol) | 5beta-cholestan-3alpha,7alpha,12alpha,24(S)-tetrol + H+ + NADPH + O2 -> 5beta-cholestan-3alpha,7alpha,12alpha,24(S),27-pentol + H2O + NADP+ | mitochondria | 1.14.15.15 | CYP27A1 | 1708392, 2019602, 9660774
MAR01748: cytochrome P450 (5beta-cholestan-3alpha,7alpha,12alpha,24(S),27-pentol) | 5beta-cholestan-3alpha,7alpha,12alpha,24(S),27-pentol + H+ + NADPH + O2 -> 3alpha,7alpha,12alpha,24(S)-tetrahydroxy-5beta-cholestan-27-al + 2 H2O + NADP+ | mitochondria | 1.14.15.15 | CYP27A1 | 1708392, 9660774
MAR01751: cytochrome P450 (3alpha,7alpha,24(S)-trihydroxy-5beta-cholestan-27-al) | 3alpha,7alpha,24(S)-trihydroxy-5beta-cholestan-27-al + NADPH + O2 -> 3,7,24THCA + H2O + NADP+ | mitochondria | 1.14.15.15 | CYP27A1 | 1708392, 9660774
MAR01756: cholate-CoA ligase (3,7,24THCA) | 3,7,24THCA + ATP + CoA -> 3,7,24THCA-CoA + AMP + PPi | cytosol | 6.2.1.7 | SLC27A5 or SLC27A2 | 10479480, 10749848, 11980911
MAR01761: alpha-methylacyl-CoA racemase (3,7,24THCA-CoA) | 3,7,24THCA-CoA -> (24R,25R)3alpha,7alpha,24-trihydroxy-5beta-cholestanoyl-CoA | peroxisome | 5.1.99.4 | AMACR | 7649182, 11060344, 10655068
MAR01766: hydroxy-delta-5-steroid dehydrogenase, 3 beta- and steroid delta-isomerase | cholest-5-ene-3beta,7alpha,27-triol + NAD+ -> 4-cholesten-7alpha,27-diol-3-one + H+ + NADH | cytosol | 1.1.1.181 | HSD3B7 | 12679481, 11067870
MAR01767: cytochrome P450 (4-cholesten-7alpha,27-diol-3-one) | 4-cholesten-7alpha,27-diol-3-one + H+ + NADPH + O2 -> 4-cholesten-7alpha,12alpha,27-triol-3-one + H2O + NADP+ | cytosol | 1.14.14.139 | CYP8B1 | 10051404
MAR01768: aldo-keto reductase (4-cholesten-7alpha,12alpha,27-triol-3-one) | 4-cholesten-7alpha,12alpha,27-triol-3-one + H+ + NADPH -> 5beta-cholestan-7alpha,12alpha,27-triol-3-one + NADP+ | cytosol | 1.3.1.3 | AKR1D1 | 7508385
MAR01770: aldo-keto reductase (5beta-cholestan-7alpha,12alpha,27-triol-3-one) | 5beta-cholestan-7alpha,12alpha,27-triol-3-one + H+ + NADPH -> 5beta-cholestane-3alpha,7alpha,12alpha,26-tetrol + NADP+ | cytosol | 1.1.1.50 | AKR1C4 | 11158055
MAR01769: aldo-keto reductase (4-cholesten-7alpha,27-diol-3-one) | 4-cholesten-7alpha,27-diol-3-one + H+ + NADPH -> 5beta-cholestan-7alpha,27-diol-3-one + NADP+ | cytosol | 1.3.1.3 | AKR1D1 | 7508385
MAR01771: aldo-keto reductase (5beta-cholestan-7alpha,27-diol-3-one) | 5beta-cholestan-7alpha,27-diol-3-one + H+ + NADPH -> 5beta-cholestane-3alpha,7alpha,26-triol + NADP+ | cytosol | 1.1.1.50 | AKR1C4 | 11158055
MAR01787: 26-hydroxycholesterol oxidation | 26-hydroxycholesterol + NAD+ -> 7alpha-hydroxycholest-4-en-3-one + H+ + NADH | endoplasmic reticulum | - | - | -
MAR01790: cytochrome P450 (26-hydroxycholesterol) | 26-hydroxycholesterol + NADP+ <-> 3beta-hydroxy-5-cholestenal + H+ + NADPH | mitochondria | 1.14.15.15 | CYP27A1 | 9660774
MAR01792: cytochrome P450 (3beta-hydroxy-5-cholestenal) | 3beta-hydroxy-5-cholestenal + H2O + NADP+ <-> 3beta-hydroxy-5-cholestene-27-oate + 2 H+ + NADPH | mitochondria | 1.14.15.15 | CYP27A1 | 9660774
MAR01794: cytochrome P450 (3beta-hydroxy-5-cholestene-27-oate) | 3beta-hydroxy-5-cholestene-27-oate + H+ + NADPH + O2 -> 3beta,7alpha-dihydroxy-5-cholestenoate + H2O + NADP+ | mitochondria | 1.14.15.15 | CYP27A1 | 9660774
MAR01801: thioredoxin-disulfide reductase (NADPH) (ubiquinone) | H+ + NADPH + ubiquinone -> NADP+ + ubiquinol | cytosol | 1.8.1.9 | CBR1 or NQO1 | 12435734, 7005231, 8577704, 8999974, 16569397
MAR01804: cytochrome P450 (5beta-cholestane-3alpha,7alpha,12alpha,27-tetraol) | 5beta-cholestane-3alpha,7alpha,12alpha,27-tetraol + H+ + NADPH + O2 -> 5beta-cholestane-3alpha,7alpha,12alpha,27,27-pentaol + H2O + NADP+ | cytosol | 1.14.13.- | CYP2E1 or CYP27A1 | 9210654, 9660774
MAR01805: cytochrome P450 (5beta-cholestane-3alpha,7alpha,12alpha,27-tetraol) | 5beta-cholestane-3alpha,7alpha,12alpha,27-tetraol + H+ + NADPH + O2 -> 5beta-cholestane-3alpha,7alpha,12alpha,27,27-pentaol + H2O + NADP+ | mitochondria | 1.14.13.- | CYP2E1 or CYP27A1 | 9210654, 9660774
MAR01807: cytochrome P450 (3alpha,7alpha,12alpha-trihydroxy-5beta-cholestan-27-al) | 3alpha,7alpha,12alpha-trihydroxy-5beta-cholestan-27-al + H2O <-> 5beta-cholestane-3alpha,7alpha,12alpha,27,27-pentaol | mitochondria | 1.14.15.15 | CYP27A1 | 9210654, 9660774
MAR01808: NAD(P)H quinone dehydrogenase (ubiquinone) | H+ + NADH + ubiquinone -> NAD+ + ubiquinol | cytosol | 1.8.1.9 | NQO1 | 12435734, 8577704, 8999974, 9271353
MAR01817: cytochrome P450 (5beta-cholestane-3alpha,7alpha,12alpha,25-tetrol) | 5beta-cholestane-3alpha,7alpha,12alpha,25-tetrol + H+ + NADPH + O2 -> 5beta-cholestane-3alpha,7alpha,12alpha,24r,25-pentol + H2O + NADP+ | endoplasmic reticulum | 1.14.14.55 | CYP3A4 | 11454857, 9931427, 10706592
MAR01926: cholesterol-STAR to cholesterol conversion | cholesterol-STAR -> cholesterol + STAR | mitochondria | - | - | 16973755
MAR01762: cholesterol,NADPH:oxygen oxidoreductase (5alpha,6alpha-epoxidizing) | cholesterol + H+ + NADPH + O2 -> 27-hydroxycholesterol + H2O + NADP+ | mitochondria | 1.14.15.15 | CYP27A1 | 1708392
MAR01931: aldose reductase (isocaproic-aldehyde) | H+ + isocaproic-aldehyde + NADPH -> 4-methylpentan-1-ol + NADP+ | cytosol | 1.1.1.21 | AKR1B1 or AKR1B10 | 8645003
MAR02004: aldo-keto reductase (5alpha-pregnane-3,20-dione) | 5alpha-pregnane-3,20-dione + H+ + NADH <-> allopregnanolone + NAD+ | cytosol | 1.1.1.50 | AKR1C4 | 12416991
MAR00037: 16alpha-hydroxyestrone to steroids conversion | 16alpha-hydroxyestrone [cytosol] + 16alpha-hydroxyestrone [endoplasmic reticulum] + 19-hydroxytestosterone [endoplasmic reticulum] + 21-hydroxyallopregnanolone [cytosol] + 27alpha-hydroxy-7-dehydrocholesterol [cytosol] + 2-hydroxy-17beta-estradiol-1-S-glutathione [cytosol] + 2-hydroxy-17beta-estradiol-1-S-glutathione [mitochondria] + 2-hydroxy-17beta-estradiol-1-S-glutathione [endoplasmic reticulum] + 2-hydroxy-17beta-estradiol-1-S-glutathione [peroxisome] + 2-hydroxy-17beta-estradiol-4-S-glutathione [cytosol] + 2-hydroxy-17beta-estradiol-4-S-glutathione [mitochondria] + 2-hydroxy-17beta-estradiol-4-S-glutathione [endoplasmic reticulum] + 2-hydroxy-17beta-estradiol-4-S-glutathione [peroxisome] + 2-hydroxy-3-methoxy-17beta-estradiol [cytosol] + 2-hydroxy-3-methoxyestrone [cytosol] + 2-hydroxyestradiol-17beta [lysosome] + 2-hydroxyestradiol-17beta [endoplasmic reticulum] + 2-hydroxyestrone-1-S-glutathione [cytosol] + 2-hydroxyestrone-1-S-glutathione [mitochondria] + 2-hydroxyestrone-1-S-glutathione [endoplasmic reticulum] + 2-hydroxyestrone-1-S-glutathione [peroxisome] + 2-hydroxyestrone-4-S-glutathione [cytosol] + 2-hydroxyestrone-4-S-glutathione [mitochondria] + 2-hydroxyestrone-4-S-glutathione [endoplasmic reticulum] + 2-hydroxyestrone-4-S-glutathione [peroxisome] + 2-methoxyestradiol-17beta [cytosol] + 2-methoxyestrone [cytosol] + 2-methoxyestrone [endoplasmic reticulum] + 3alpha,7alpha,12alpha,25-tetrahydroxy-5beta-cholestane-24-one [endoplasmic reticulum] + 3-monoiodo-L-thyronine [endoplasmic reticulum] + 3-O-methyldopa [cytosol] + 4-(2-amino-3-hydroxyphenyl)-4-oxobutanoic acid-O-glucoside [cytosol] + 4-(methylnitrosamino)-1-(1-oxido-3-pyridinyl)-1-butanone [cytosol] + 4,6,7-trihydroxy-1,2,3,4-tetrahydroisoquinoline [cytosol] + 4,6-dihydroxyquinoline [cytosol] + 4,8-dihydroxyquinoline [cytosol] + 4-hydroxy-17beta-estradiol-2-S-glutathione [cytosol] + 4-hydroxy-17beta-estradiol-2-S-glutathione [mitochondria] + 4-hydroxy-17beta-estradiol-2-S-glutathione [endoplasmic reticulum] + 4-hydroxy-17beta-estradiol-2-S-glutathione [peroxisome] + 4-hydroxy-2-nonenal [cytosol] + 4-hydroxyestrone-2-S-glutathione [cytosol] + 4-hydroxyestrone-2-S-glutathione [mitochondria] + 4-hydroxyestrone-2-S-glutathione [endoplasmic reticulum] + 4-hydroxyestrone-2-S-glutathione [peroxisome] + 4-methoxy-17beta-estradiol [cytosol] + 4-methoxyestrone [cytosol] + allopregnanolone [cytosol] + estrone-2,3-semiquinone [endoplasmic reticulum] + estrone-3,4-semiquinone [endoplasmic reticulum] + methaneselenol [cytosol] -> steroids [extracellular] | several | - | - | -
MAR02005: cytochrome P450 (allopregnanolone) | allopregnanolone + H+ + NADH + O2 -> 21-hydroxyallopregnanolone + H2O + NAD+ | cytosol | 1.14.14.16 | CYP21A2 | 12376740
MAR02029: cytochrome P450 (testosterone) | 2 H+ + O2 + testosterone -> 19-hydroxytestosterone + H2O | cytosol | 1.14.14.1 | CYP19A1 | 34095690
MAR02030: cytochrome P450 (19-hydroxytestosterone) | 19-hydroxytestosterone + 2 H+ + O2 -> 19-oxo-testosterone + 2 H2O | cytosol | 1.14.14.1 | CYP19A1 | 34095690
MAR02031: cytochrome P450 (19-oxo-testosterone) | 19-oxo-testosterone + NADPH + O2 -> estradiol-17beta + formate + H2O + NADP+ | cytosol | 1.14.14.1 | CYP19A1 | 34095690
MAR02033: cytochrome P450 (19-hydroxyandrostenedione) | 19-hydroxyandrostenedione + 2 H+ + O2 -> 19-oxoandrostenedione + 2 H2O | cytosol | 1.14.14.1 | CYP19A1 | 34095690
MAR02061: peroxidase (2-hydroxyestrone) | 2-hydroxyestrone + H+ + H2O2 <-> estrone-2,3-semiquinone + 2 H2O | cytosol | 1.11.1.7, 1.11.1.8, 1.11.2.2 | MPO or TPO or PRDX6 or EPX or LPO | -
MAR02064: estrone-2,3-semiquinone to estrone-2,3-quinone conversion | estrone-2,3-semiquinone + O2 -> estrone-2,3-quinone + H+ + O2- | cytosol | - | - | 9380738, 9380738, 9380738
MAR02068: glutathione transferase (2-hydroxyestrone-1-S-glutathione) | 2-hydroxyestrone-1-S-glutathione <-> estrone-2,3-quinone + GSH | cytosol | 2.5.1.18 | MGST1 or GSTO2 or GSTP1 or MGST2 or GSTZ1 or GSTT2B or GSTM1 or GSTM5 or GSTM3 or MGST3 or GSTO1 or HPGDS or GSTM4 or GSTA4 or GSTA3 or GSTA5 or GSTK1 or GSTM2 or GSTA1 or GSTA2 | 9380738, 12119004, 12119004, 12119004, 12119004, 9380738, 9380738, 9380738
MAR02072: glutathione transferase (2-hydroxyestrone-4-S-glutathione) | 2-hydroxyestrone-4-S-glutathione <-> estrone-2,3-quinone + GSH | cytosol | 2.5.1.18 | MGST1 or GSTO2 or GSTP1 or MGST2 or GSTZ1 or GSTT2B or GSTM1 or GSTM5 or GSTM3 or MGST3 or GSTO1 or HPGDS or GSTM4 or GSTA4 or GSTA3 or GSTA5 or GSTK1 or GSTM2 or GSTA1 or GSTA2 | 9380738
MAR01050: glutathione transferase (GSH) | GSH + hepoxilin A3 <-> hepoxilin A3-c | cytosol | 2.5.1.18 | MGST1 or GSTO2 or GSTP1 or MGST2 or GSTZ1 or GSTT2B or GSTM1 or GSTM5 or GSTM3 or MGST3 or PTGES or GSTO1 or HPGDS or GSTM4 or GSTA4 or GSTA3 or GSTA5 or GSTK1 or GSTM2 or GSTA1 or GSTA2 | 9755286
MAR01063: arachidonate 12-lipoxygenase, 12S type (8(S)-HPETE) | 8(S)-HPETE + 2 GSH -> 8(S)-HETE + GSSG + H2O | cytosol | 1.13.11.31 | ALOX12 | -
MAR05337: GSH to S-[2-carboxy-1-(1H-imidazol-4-yl)ethyl]glutathione conversion | GSH + urocanate <-> S-[2-carboxy-1-(1H-imidazol-4-yl)ethyl]glutathione | cytosol | 2.5.1.- | ARID4B or UBIAD1 | 11669511
MAR05336: S-[2-carboxy-1-(1H-imidazol-4-yl)ethyl]glutathione hydrolysis | 2 H2O + S-[2-carboxy-1-(1H-imidazol-4-yl)ethyl]glutathione <-> glutamate + glycine + S-[2-carboxy-1-(1H-imidazol-4-yl)ethyl]-L-cysteine | cytosol | 3.5.1.- | SIRT6 or SIRT1 or SIRT5 or OARD1 or ACY3 or MACROD1 or SIRT3 or NTAQ1 or NTAN1 or SIRT7 | -
MAR01834: Glycodeoxycholate amidohydrolase | 3alpha,12alpha-dihydroxy-5beta-cholanate + glycine + H+ <-> glycodeoxycholate + H2O | cytosol | 3.5.1.24 | - | -
MAR10069: deoxycholoyl-CoA to glycodeoxycholate conversion | deoxycholoyl-CoA + glycine -> CoA + glycodeoxycholate | cytosol | - | - | -
MAR10108: glycine to glycohyocholic acid conversion | glycine + hyocholoyl-CoA -> CoA + H+ + glycohyocholic acid | cytosol | - | - | 12810727, 6884990
MAR10114: glycine to glycodehydrocholic acid conversion | glycine + dehydrocholoyl-CoA -> CoA + H+ + glycodehydrocholic acid | cytosol | - | - | 12810727, 6884990
MAR10124: glycine to glycohyodeoxycholic acid conversion | glycine + hyodeoxycholoyl-CoA -> CoA + H+ + glycohyodeoxycholic acid | cytosol | - | - | -
MAR02062: peroxidase (2-hydroxyestrone) | 2-hydroxyestrone + H+ + H2O2 <-> estrone-2,3-semiquinone + 2 H2O | lysosome | 1.11.1.7, 1.11.1.8, 1.11.2.2 | MPO or TPO or PRDX6 or EPX or LPO | -
MAR02063: peroxidase (2-hydroxyestrone) | 2-hydroxyestrone + H+ + H2O2 <-> estrone-2,3-semiquinone + 2 H2O | endoplasmic reticulum | 1.11.1.7, 1.11.1.8, 1.11.2.2 | MPO or TPO or PRDX6 or EPX or LPO | -
MAR02069: glutathione transferase (2-hydroxyestrone-1-S-glutathione) | 2-hydroxyestrone-1-S-glutathione <-> estrone-2,3-quinone + GSH | mitochondria | 2.5.1.18 | MGST1 or GSTO2 or GSTP1 or MGST2 or GSTZ1 or GSTT2B or GSTM1 or GSTM5 or GSTM3 or MGST3 or GSTO1 or HPGDS or GSTM4 or GSTA4 or GSTA3 or GSTA5 or GSTK1 or GSTM2 or GSTA1 or GSTA2 | 9380738, 12119004, 12119004, 12119004, 12119004, 9380738, 9380738, 9380738
MAR02073: glutathione transferase (2-hydroxyestrone-4-S-glutathione) | 2-hydroxyestrone-4-S-glutathione <-> estrone-2,3-quinone + GSH | mitochondria | 2.5.1.18 | MGST1 or GSTO2 or GSTP1 or MGST2 or GSTZ1 or GSTT2B or GSTM1 or GSTM5 or GSTM3 or MGST3 or GSTO1 or HPGDS or GSTM4 or GSTA4 or GSTA3 or GSTA5 or GSTK1 or GSTM2 or GSTA1 or GSTA2 | 9380738
MAR20186: Sulfide:glutathione,quinone oxidoreductase | FAD + GSH + H+ + H2S -> FADH2 + GSSH | mitochondria | 1.8.5.8 | SQOR | 25225291
MAR02070: glutathione transferase (2-hydroxyestrone-1-S-glutathione) | 2-hydroxyestrone-1-S-glutathione <-> estrone-2,3-quinone + GSH | endoplasmic reticulum | 2.5.1.18 | MGST1 or GSTO2 or GSTP1 or MGST2 or GSTZ1 or GSTT2B or GSTM1 or GSTM5 or GSTM3 or MGST3 or GSTO1 or HPGDS or GSTM4 or GSTA4 or GSTA3 or GSTA5 or GSTK1 or GSTM2 or GSTA1 or GSTA2 | 9380738, 12119004, 12119004, 12119004, 12119004, 9380738, 9380738, 9380738
MAR02074: glutathione transferase (2-hydroxyestrone-4-S-glutathione) | 2-hydroxyestrone-4-S-glutathione <-> estrone-2,3-quinone + GSH | endoplasmic reticulum | 2.5.1.18 | MGST1 or GSTO2 or GSTP1 or MGST2 or GSTZ1 or GSTT2B or GSTM1 or GSTM5 or GSTM3 or MGST3 or GSTO1 or HPGDS or GSTM4 or GSTA4 or GSTA3 or GSTA5 or GSTK1 or GSTM2 or GSTA1 or GSTA2 | 9380738
MAR01053: glutathione transferase (GSH) | GSH + hepoxilin A3 <-> hepoxilin A3-c | endoplasmic reticulum | 2.5.1.18 | MGST1 or GSTO2 or GSTP1 or MGST2 or GSTZ1 or GSTT2B or GSTM1 or GSTM5 or GSTM3 or MGST3 or PTGES or GSTO1 or HPGDS or GSTM4 or GSTA4 or GSTA3 or GSTA5 or GSTK1 or GSTM2 or GSTA1 or GSTA2 | 9755286
MAR02071: glutathione transferase (2-hydroxyestrone-1-S-glutathione) | 2-hydroxyestrone-1-S-glutathione <-> estrone-2,3-quinone + GSH | peroxisome | 2.5.1.18 | MGST1 or GSTO2 or GSTP1 or MGST2 or GSTZ1 or GSTT2B or GSTM1 or GSTM5 or GSTM3 or MGST3 or GSTO1 or HPGDS or GSTM4 or GSTA4 or GSTA3 or GSTA5 or GSTK1 or GSTM2 or GSTA1 or GSTA2 | 9380738, 12119004, 12119004, 12119004, 12119004, 9380738, 9380738, 9380738
MAR02075: glutathione transferase (2-hydroxyestrone-4-S-glutathione) | 2-hydroxyestrone-4-S-glutathione <-> estrone-2,3-quinone + GSH | peroxisome | 2.5.1.18 | MGST1 or GSTO2 or GSTP1 or MGST2 or GSTZ1 or GSTT2B or GSTM1 or GSTM5 or GSTM3 or MGST3 or GSTO1 or HPGDS or GSTM4 or GSTA4 or GSTA3 or GSTA5 or GSTK1 or GSTM2 or GSTA1 or GSTA2 | 9380738
MAR01054: glutathione transferase (GSH) | GSH + hepoxilin A3 <-> hepoxilin A3-c | peroxisome | 2.5.1.18 | MGST1 or GSTO2 or GSTP1 or MGST2 or GSTZ1 or GSTT2B or GSTM1 or GSTM5 or GSTM3 or MGST3 or PTGES or GSTO1 or HPGDS or GSTM4 or GSTA4 or GSTA3 or GSTA5 or GSTK1 or GSTM2 or GSTA1 or GSTA2 | 9755286
MAR02076: peroxidase (4-hydroxyestrone) | 4-hydroxyestrone + H+ + H2O2 <-> estrone-3,4-semiquinone + 2 H2O | cytosol | 1.11.1.7, 1.11.1.8, 1.11.2.2 | MPO or TPO or PRDX6 or EPX or LPO | -
MAR02079: estrone-3,4-semiquinone to estrone-3,4-quinone conversion | estrone-3,4-semiquinone + O2 -> estrone-3,4-quinone + H+ + O2- | cytosol | - | - | 9380738, 9380738, 9380738
MAR02077: peroxidase (4-hydroxyestrone) | 4-hydroxyestrone + H+ + H2O2 <-> estrone-3,4-semiquinone + 2 H2O | lysosome | 1.11.1.7, 1.11.1.8, 1.11.2.2 | MPO or PRDX6 or EPX or LPO | -
MAR02078: peroxidase (4-hydroxyestrone) | 4-hydroxyestrone + H+ + H2O2 <-> estrone-3,4-semiquinone + 2 H2O | endoplasmic reticulum | 1.11.1.7, 1.11.1.8, 1.11.2.2 | MPO or TPO or PRDX6 or EPX or LPO | -
MAR02088: peroxidase (17beta-estradiol-3,4-semiquinone) | 17beta-estradiol-3,4-semiquinone + 2 H2O <-> 4-hydroxy-17beta-estradiol + H2O2 | cytosol | 1.11.1.7, 1.11.1.8, 1.11.2.2 | MPO or TPO or PRDX6 or EPX or LPO | -
MAR02048: catechol O-methyltransferase (4-hydroxy-17beta-estradiol) | 4-hydroxy-17beta-estradiol + SAM <-> 4-methoxy-17beta-estradiol + H+ + SAH | cytosol | 2.1.1.6 | COMT or LRRC51 | 9380738, 11559542, 11559542, 11559542, 11559542, 9380738, 9380738, 9380738
MAR02089: peroxidase (17beta-estradiol-3,4-semiquinone) | 17beta-estradiol-3,4-semiquinone + 2 H2O <-> 4-hydroxy-17beta-estradiol + H2O2 | lysosome | 1.11.1.7, 1.11.1.8, 1.11.2.2 | MPO or PRDX6 or EPX or LPO | -
MAR02091: 17beta-estradiol-3,4-semiquinone to 17beta-estradiol-3,4-quinone conversion | 17beta-estradiol-3,4-semiquinone + O2 -> 17beta-estradiol-3,4-quinone + O2- | cytosol | - | - | 9380738, 9380738, 9380738
MAR02099: peroxidase (17beta-estradiol-2,3-semiquinone) | 17beta-estradiol-2,3-semiquinone + 2 H2O <-> 2-hydroxyestradiol-17beta + H+ + H2O2 | cytosol | 1.11.1.7, 1.11.1.8, 1.11.2.2 | MPO or TPO or PRDX6 or EPX or LPO | -
MAR02100: peroxidase (17beta-estradiol-2,3-semiquinone) | 17beta-estradiol-2,3-semiquinone + 2 H2O <-> 2-hydroxyestradiol-17beta + H+ + H2O2 | lysosome | 1.11.1.7, 1.11.1.8, 1.11.2.2 | MPO or TPO or PRDX6 or EPX or LPO | -
MAR02102: 17beta-estradiol-2,3-semiquinone to 17beta-estradiol-2,3-quinone conversion | 17beta-estradiol-2,3-semiquinone + O2 -> 17beta-estradiol-2,3-quinone + H+ + O2- | cytosol | - | - | 9380738, 9380738, 9380738
MAR02129: cytochrome P450 (calcidiol) | calcidiol + H+ + NADPH + O2 -> 23s,25-dihydroxyvitamin D3 + H2O + NADP+ | cytosol | 1.14.13.- | COQ6 or CYP2E1 or CYP4V2 | 11012668
MAR02131: cytochrome P450 (23s,25-dihydroxyvitamin D3) | 23s,25-dihydroxyvitamin D3 + H+ + NADH + O2 -> 23S,25,26-trihydroxyvitamin D3 + H2O + NAD+ | cytosol | 1.14.13.- | COQ6 or CYP2E1 or CYP4V2 | 11012668
MAR02130: cytochrome P450 (23s,25-dihydroxyvitamin D3) | 23s,25-dihydroxyvitamin D3 + H2O + NADP+ <-> calcidiol + H+ + NADPH + O2 | mitochondria | 1.14.13.- | COQ6 or CYP2E1 or CYP4V2 | 11012668
MAR02132: cytochrome P450 (23s,25-dihydroxyvitamin D3) | 23s,25-dihydroxyvitamin D3 + H+ + NADH + O2 -> 23S,25,26-trihydroxyvitamin D3 + H2O + NAD+ | mitochondria | 1.14.13.- | COQ6 or CYP2E1 or CYP4V2 | 11012668
MAR02139: cytochrome P450 ((24R)-24,25-dihydroxycalciol) | (24R)-24,25-dihydroxycalciol + H+ + NADH + O2 -> calcitetrol + H2O + NAD+ | cytosol | 1.14.15.16 | CYP24A1 | -
MAR02142: cytochrome P450 (calcitetrol) | calcitetrol + H+ + NADPH + O2 -> 24-oxo-1alpha,25-dihydroxyvitamin D3 + 2 H2O + NADP+ | cytosol | 1.14.13.- | COQ6 or CYP2E1 or CYP4V2 | -
MAR02140: cytochrome P450 ((24R)-24,25-dihydroxycalciol) | (24R)-24,25-dihydroxycalciol + H+ + NADH + O2 -> calcitetrol + H2O + NAD+ | mitochondria | 1.14.15.16 | CYP24A1 | -
MAR02143: cytochrome P450 (calcitetrol) | calcitetrol + H+ + NADPH + O2 -> 24-oxo-1alpha,25-dihydroxyvitamin D3 + 2 H2O + NADP+ | mitochondria | 1.14.13.- | COQ6 or CYP2E1 or CYP4V2 | -
MAR02188: 3, 4-Dihydroxymandelaldehyde:NAD+ Oxidoreductase Tyrosine Metabolism | 3,4-dihydroxymandelaldehyde + H2O + NAD+ <-> 3,4-dihydroxymandelate + 2 H+ + NADH | mitochondria | 1.2.1.5 | ALDH3B1 or ALDH3A1 or ALDH3B2 or ALDH1A3 | 10424772, 11958479, 3466164
MAR02189: 3, 4-Dihydroxymandelaldehyde:NADP+ Oxidoreductase Tyrosine Metabolism | 3,4-dihydroxymandelaldehyde + H2O + NADP+ -> 3,4-dihydroxymandelate + 2 H+ + NADPH | mitochondria | 1.2.1.5 | ALDH3B1 or ALDH3A1 or ALDH3B2 | 11790142, 12604221
MAR02196: 3-Methoxy-4-Hydroxyphenylglycolaldehyde:NAD+ Oxidoreductase Tyrosine Metabolism | 3-methoxy-4-hydroxyphenylglycolaldehyde + H2O + NAD+ <-> 2 H+ + NADH + vanillylmandelate | mitochondria | 1.2.1.5 | ALDH3B1 or ALDH3A1 or ALDH3B2 or ALDH1A3 | 17379813, 18621017
MAR02197: 3-Methoxy-4-Hydroxyphenylglycolaldehyde:NADP+ Oxidoreductase Tyrosine Metabolism | 3-methoxy-4-hydroxyphenylglycolaldehyde + H2O + NADP+ -> 2 H+ + NADPH + vanillylmandelate | mitochondria | 1.2.1.5 | ALDH3B1 or ALDH3A1 or ALDH3B2 | 17379813, 18621017
MAR02217: hydroxysteroid 17-beta dehydrogenase (3-oxohexacosanoyl-CoA) | 3-oxohexacosanoyl-CoA + H+ + NADPH -> 3-hydroxyhexacosanoyl-CoA + NADP+ | cytosol | 1.1.1.330 | HSD17B12 | -
MAR02218: very-long-chain (3R)-3-hydroxyacyl-CoA dehydratase (3-hydroxyhexacosanoyl-CoA) | 3-hydroxyhexacosanoyl-CoA -> (2E)-hexacosenoyl-CoA + H2O | cytosol | 4.2.1.134 | HACD3 or HIGD2A or HACD1 or HACD4 or HACD2 | -
MAR02261: very-long-chain (3R)-3-hydroxyacyl-CoA dehydratase (3-hydroxynonadecanoyl-CoA) | 3-hydroxynonadecanoyl-CoA -> (2E)-nonadecenoyl-CoA + H2O | cytosol | 4.2.1.134 | HACD3 or HIGD2A or HACD1 or HACD4 or HACD2 | 10479480
MAR02262: very-long-chain enoyl-CoA reductase ((2E)-nonadecenoyl-CoA) | (2E)-nonadecenoyl-CoA + H+ + NADPH -> NADP+ + nonadecanoyl-CoA | cytosol | 1.3.1.93 | TECR or TECRL | 10479480
MAR02268: hydroxysteroid 17-beta dehydrogenase (3-oxotricosanoyl-CoA) | 3-oxotricosanoyl-CoA + H+ + NADPH -> 3-hydroxytricosanoyl-CoA + NADP+ | cytosol | 1.1.1.330 | HSD17B12 | 10479480
MAR02269: very-long-chain (3R)-3-hydroxyacyl-CoA dehydratase (3-hydroxytricosanoyl-CoA) | 3-hydroxytricosanoyl-CoA -> (2E)-tricosenoyl-CoA + H2O | cytosol | 4.2.1.134 | HACD3 or HACD1 or HACD4 or HACD2 | 10479480
MAR02300: Methylsterol Monooxygenase | 14-demethyllanosterol + H+ + NADPH + 2 O2 -> 4alpha-carboxy-4beta-methyl-5alpha-cholesta-8,24-dien-3beta-ol + 2 H2O + NADP+ | endoplasmic reticulum | 1.14.18.9 | - | 14653780, 6299366, 7430141
MAR02301: Hydroxysteroid (17-Beta) Dehydrogenase 7 | 3-keto-4-methylzymosterol + 3 H+ + NADP+ <-> 4alpha-methylzymosterol + NADPH | endoplasmic reticulum | 1.1.1.270 | HSD17B7 | 10544267, 12732193, 12829805
MAR02322: 3-Oxoacyl-Acp Synthase, Mitochondrial Polyunsaturated Fatty Acid Biosynthesis | H+ + hexadecanoyl-[ACP] + malonyl-[ACP] -> [ACP] + CO2 + 3-Oxostearoyl-ACP | cytosol | 2.3.1.85 | OXSM | 11750882, 4452359, 6137188, 7567999, 7834997, 8962082
MAR02227: fatty acid synthase ([ACP]) | [ACP] + propanoyl-CoA -> CoA + propanoyl-[ACP] | cytosol | 2.3.1.85 | FASN | -
MAR02228: fatty acid synthase (malonyl-[ACP]) | H+ + malonyl-[ACP] + propanoyl-[ACP] -> [ACP] + 3-oxopentanoyl-[ACP] + CO2 | cytosol | 2.3.1.85 | FASN | -
MAR02229: fatty acid synthase (3-oxopentanoyl-[ACP]) | 3-oxopentanoyl-[ACP] + H+ + NADPH -> 3-hydroxypentanoyl-[ACP] + NADP+ | cytosol | 2.3.1.85 | FASN | -
MAR02230: fatty acid synthase (3-hydroxypentanoyl-[ACP]) | 3-hydroxypentanoyl-[ACP] -> (2E)-pentenoyl-[ACP] + H2O | cytosol | 2.3.1.85 | FASN | -
MAR02231: fatty acid synthase ((2E)-pentenoyl-[ACP]) | (2E)-pentenoyl-[ACP] + H+ + NADPH -> NADP+ + pentanoyl-[ACP] | cytosol | 2.3.1.85 | FASN | -
MAR02232: fatty acid synthase (malonyl-[ACP]) | H+ + malonyl-[ACP] + pentanoyl-[ACP] -> [ACP] + 3-oxoheptanoyl-[ACP] + CO2 | cytosol | 2.3.1.85 | FASN | -
MAR02233: fatty acid synthase (3-oxoheptanoyl-[ACP]) | 3-oxoheptanoyl-[ACP] + H+ + NADPH -> 3-hydroxyheptanoyl-[ACP] + NADP+ | cytosol | 2.3.1.85 | FASN | -
MAR02234: fatty acid synthase (3-hydroxyheptanoyl-[ACP]) | 3-hydroxyheptanoyl-[ACP] -> (2E)-heptenoyl-[ACP] + H2O | cytosol | 2.3.1.85 | FASN | -
MAR02235: fatty acid synthase ((2E)-heptenoyl-[ACP]) | (2E)-heptenoyl-[ACP] + H+ + NADPH -> heptanoyl-[ACP] + NADP+ | cytosol | 2.3.1.85 | FASN | -
MAR02236: fatty acid synthase (heptanoyl-[ACP]) | H+ + heptanoyl-[ACP] + malonyl-[ACP] -> [ACP] + 3-oxononanoyl-[ACP] + CO2 | cytosol | 2.3.1.85 | FASN | -
MAR02237: fatty acid synthase (3-oxononanoyl-[ACP]) | 3-oxononanoyl-[ACP] + H+ + NADPH -> 3-hydroxynonanoyl-[ACP] + NADP+ | cytosol | 2.3.1.85 | FASN | -
MAR02238: fatty acid synthase (3-hydroxynonanoyl-[ACP]) | 3-hydroxynonanoyl-[ACP] -> (2E)-nonenoyl-[ACP] + H2O | cytosol | 2.3.1.85 | FASN | -
MAR02239: fatty acid synthase ((2E)-nonenoyl-[ACP]) | (2E)-nonenoyl-[ACP] + H+ + NADPH -> NADP+ + nonanoyl-[ACP] | cytosol | 2.3.1.85 | FASN | -
MAR02240: fatty acid synthase (malonyl-[ACP]) | H+ + malonyl-[ACP] + nonanoyl-[ACP] -> [ACP] + 3-oxoundecanoyl-[ACP] + CO2 | cytosol | 2.3.1.85 | FASN | -
MAR02241: fatty acid synthase (3-oxoundecanoyl-[ACP]) | 3-oxoundecanoyl-[ACP] + H+ + NADPH -> 3-hydroxyundecanoyl-[ACP] + NADP+ | cytosol | 2.3.1.85 | FASN | -
MAR02242: fatty acid synthase (3-hydroxyundecanoyl-[ACP]) | 3-hydroxyundecanoyl-[ACP] -> (2E)-undecenoyl-[ACP] + H2O | cytosol | 2.3.1.85 | FASN | -
MAR02243: fatty acid synthase ((2E)-undecenoyl-[ACP]) | (2E)-undecenoyl-[ACP] + H+ + NADPH -> NADP+ + undecanoyl-[ACP] | cytosol | 2.3.1.85 | FASN | -
MAR02244: fatty acid synthase (malonyl-[ACP]) | H+ + malonyl-[ACP] + undecanoyl-[ACP] -> [ACP] + 3-oxotridecanoyl-[ACP] + CO2 | cytosol | 2.3.1.85 | FASN | -
MAR02245: fatty acid synthase (3-oxotridecanoyl-[ACP]) | 3-oxotridecanoyl-[ACP] + H+ + NADPH -> 3-hydroxytridecanoyl-[ACP] + NADP+ | cytosol | 2.3.1.85 | FASN | -
MAR02246: fatty acid synthase (3-hydroxytridecanoyl-[ACP]) | 3-hydroxytridecanoyl-[ACP] -> (2E)-tridecenoyl-[ACP] + H2O | cytosol | 2.3.1.85 | FASN | -
MAR02247: fatty acid synthase ((2E)-tridecenoyl-[ACP]) | (2E)-tridecenoyl-[ACP] + H+ + NADPH -> NADP+ + tridecanoyl-[ACP] | cytosol | 2.3.1.85 | FASN | -
MAR02248: oleoyl-[acyl-carrier-protein] hydrolase (tridecanoyl-[ACP]) | H2O + tridecanoyl-[ACP] -> [ACP] + H+ + tridecylic acid | cytosol | 3.1.2.14, 2.3.1.85 | OLAH or FASN | -
MAR02249: fatty acid synthase (malonyl-[ACP]) | H+ + malonyl-[ACP] + tridecanoyl-[ACP] -> [ACP] + 3-oxopentadecanoyl-[ACP] + CO2 | cytosol | 2.3.1.85 | FASN | -
MAR02250: fatty acid synthase (3-oxopentadecanoyl-[ACP]) | 3-oxopentadecanoyl-[ACP] + H+ + NADPH -> 3-hydroxypentadecanoyl-[ACP] + NADP+ | cytosol | 2.3.1.85 | FASN | -
MAR02251: fatty acid synthase (3-hydroxypentadecanoyl-[ACP]) | 3-hydroxypentadecanoyl-[ACP] -> (2E)-pentadecenoyl-[ACP] + H2O | cytosol | 2.3.1.85 | FASN | -
MAR02252: fatty acid synthase ((2E)-pentadecenoyl-[ACP]) | (2E)-pentadecenoyl-[ACP] + H+ + NADPH -> NADP+ + pentadecanoyl-[ACP] | cytosol | 2.3.1.85 | FASN | -
MAR02253: oleoyl-[acyl-carrier-protein] hydrolase (pentadecanoyl-[ACP]) | H2O + pentadecanoyl-[ACP] -> [ACP] + H+ + pentadecylic acid | cytosol | 3.1.2.14, 2.3.1.85 | OLAH or FASN | -
MAR02254: fatty acid synthase (malonyl-[ACP]) | H+ + malonyl-[ACP] + pentadecanoyl-[ACP] -> [ACP] + 3-oxoheptadecanoyl-[ACP] + CO2 | cytosol | 2.3.1.85 | FASN | -
MAR02255: fatty acid synthase (3-oxoheptadecanoyl-[ACP]) | 3-oxoheptadecanoyl-[ACP] + H+ + NADPH -> 3-hydroxyheptadecanoyl-[ACP] + NADP+ | cytosol | 2.3.1.85 | FASN | -
MAR02256: fatty acid synthase (3-hydroxyheptadecanoyl-[ACP]) | 3-hydroxyheptadecanoyl-[ACP] -> (2E)-heptadecenoyl-[ACP] + H2O | cytosol | 2.3.1.85 | FASN | -
MAR02257: fatty acid synthase ((2E)-heptadecenoyl-[ACP]) | (2E)-heptadecenoyl-[ACP] + H+ + NADPH -> heptadecanoyl-[ACP] + NADP+ | cytosol | 2.3.1.85 | FASN | -
MAR02258: oleoyl-[acyl-carrier-protein] hydrolase (heptadecanoyl-[ACP]) | H2O + heptadecanoyl-[ACP] -> [ACP] + H+ + margaric acid | cytosol | 3.1.2.14, 2.3.1.85 | OLAH or FASN | -
MAR02323: Fatty Acid Synthase Polyunsaturated Fatty Acid Biosynthesis | H+ + NADPH + 3-Oxostearoyl-ACP -> NADP+ + 3-Hydroxystearoyl-ACP | cytosol | 2.3.1.85 | FASN | 11750882, 4452359, 6137188, 7567999, 7834997, 8962082
MAR02325: Fatty Acid Synthase Polyunsaturated Fatty Acid Biosynthesis | 3-Hydroxystearoyl-ACP -> H2O + (2E)-Octadecenoyl-ACP | cytosol | 2.3.1.85 | FASN | 7567999
MAR02327: Fatty Acid Synthase Polyunsaturated Fatty Acid Biosynthesis | H+ + NADPH + (2E)-Octadecenoyl-ACP -> NADP+ + Stearoyl-ACP | cytosol | 2.3.1.85 | FASN | 7567999
MAR02329: Oleoyl-Acp Hydrolase | H2O + Stearoyl-ACP -> [ACP] + H+ + stearate | cytosol | 2.3.1.85 | OLAH | 7567999
MAR02341: galactosidase beta (GM1) | GM1 + H2O -> galactose + GM2 | extracellular | 3.2.1.23 | GLB1 | 12133002, 4475632, 5810070
MAR00766: beta-galactosidase (galactose) | galactose + glucosylceramide pool -> H2O + LacCer pool | extracellular | 3.2.1.23 | LCT or GLB1L or GLB1 | 12133002, 4475632, 5810070
MAR02349: very-long-chain (3R)-3-hydroxyacyl-CoA dehydratase | 3(S)-hydroxy-9-cis-eicosenoyl-CoA -> H2O + trans,cis-2,9-eicosadienoyl-CoA | cytosol | 4.2.1.134 | HACD3 or HIGD2A or HACD1 or HACD4 or HACD2 | 10970790
MAR02350: very-long-chain enoyl-CoA reductase (trans,cis-2,9-eicosadienoyl-CoA) | H+ + NADPH + trans,cis-2,9-eicosadienoyl-CoA -> 9-eicosenoyl-CoA + NADP+ | cytosol | 1.3.1.93 | TECR or TECRL | 10970790
MAR00298: 9-eicosenoyl-CoA hydrolase | 9-eicosenoyl-CoA + H2O -> 9-eicosenoic acid + CoA + H+ | cytosol | 3.1.2.2 | ACOT1 or BAAT or ACOT6 | -
MAR00510: glycerol-3-phosphate 1-O-acyltransferase (9-eicosenoyl-CoA) | 9-eicosenoyl-CoA + sn-glycerol-3-phosphate -> 1-acylglycerol-3P-9-eicose + CoA | cytosol | 2.3.1.15 | GPAM or GPAT3 or GPAT4 or GPAT2 | 12573444, 17170135, 17389595
MAR02352: 2-Deoxyuridine 5-Diphosphate:Oxidized-Thioredoxin 2-Oxidoreductase | dADP + H2O + oxidized thioredoxin -> ADP + thioredoxin | mitochondria | 1.17.4.1 | (RRM2B and TXN2 and RRM1 and RRM2) or (RRM2B and TXN and RRM1 and RRM2) | 5553404, 5671058
MAR02357: 2-Deoxyuridine 5-Diphosphate:Oxidized-Thioredoxin 2-Oxidoreductase | dGDP + H2O + oxidized thioredoxin -> GDP + thioredoxin | mitochondria | 1.17.4.1 | (RRM2B and TXN2 and RRM1 and RRM2) or (RRM2B and TXN and RRM1 and RRM2) | 5553404, 5671058
MAR02408: acyl-CoA oxidase ((6Z,9Z,12Z,15Z,18Z)-tetracosapentaenoyl-CoA) | (6Z,9Z,12Z,15Z,18Z)-tetracosapentaenoyl-CoA + FAD -> FADH2 + trans-2-all-cis-6,9,12,15,18-tetracosahexaenoyl-CoA | peroxisome | 1.3.3.6 | ACOX3 or ACOX1 | 11734209, 11734209
MAR02409: enoyl-CoA hydratase (trans-2-all-cis-6,9,12,15,18-tetracosahexaenoyl-CoA) | H2O + trans-2-all-cis-6,9,12,15,18-tetracosahexaenoyl-CoA -> 3(S)-hydroxy-tetracosa-6,9,12,15,18-all-cis-pentaenoyl-CoA | peroxisome | 4.2.1.17 | HADHA and EHHADH and ECI1 and ECI2 | 11734209, 11734209
MAR02410: 3-hydroxyacyl-CoA dehydrogenase (3(S)-hydroxy-tetracosa...) | 3(S)-hydroxy-tetracosa-6,9,12,15,18-all-cis-pentaenoyl-CoA + NAD+ -> 3-oxo-all-cis-6,9,12,15,18-tetracosapentaenoyl-CoA + H+ + NADH | peroxisome | 1.1.1.35, 1.1.1.211 | ACAA1 and EHHADH and HSD17B4 | 11734209, 11734209
MAR02434: hydroxysteroid 17-beta dehydrogenase (3-oxodocasa-cis,cis-13,16-dienoyl-CoA) | 3-oxodocasa-cis,cis-13,16-dienoyl-CoA + H+ + NADPH -> (3S)-hydroxy-docasa-cis,cis-13,16-dienoyl-CoA + NADP+ | cytosol | 1.1.1.330 | HSD17B12 | 10970790, 10970790
MAR02435: very-long-chain (3R)-3-hydroxyacyl-CoA dehydratase | (3S)-hydroxy-docasa-cis,cis-13,16-dienoyl-CoA -> H2O + trans,cis,cis-2,13,16-docasatrienoyl-CoA | cytosol | 4.2.1.134 | HACD3 or HIGD2A or HACD1 or HACD4 or HACD2 | 10970790, 10970790
MAR02438: prostaglandin-endoperoxide synthase (9(S)-HPODE) | 9(S)-HPODE + H+ + NADPH <-> 9-hydroxyoctadecadienoate + H2O + NADP+ | cytosol | 1.14.99.1 | PTGS2 or PTGS1 | -
MAR02441: glutathione peroxidase (13(S)-HPODE) | 13(S)-HPODE + H+ + NADPH -> 13(S)-HODE + H2O + NADP+ | cytosol | 1.11.1.9 | GPX7 or PRDX6 or GPX8 or GPX4 or GPX2 or GPX6 or GPX3 or GPX5 or GPX1 | -
MAR02442: 13(S)-HPODE hydrolysis | 13(S)-HPODE + H2O <-> 4-hydroperoxy-2-nonenal + nonanoic acid | cytosol | - | - | 11408659, 11686005
MAR02453: 4-hydroperoxy-2-nonenal to 4-oxo-2-nonenal conversion | 4-hydroperoxy-2-nonenal <-> 4-oxo-2-nonenal + H2O | cytosol | - | - | 11408659, 11686005
MAR02454: 3,4-epoxynonanal to 4-hydroxy-2-nonenal conversion | 3,4-epoxynonanal <-> 4-hydroxy-2-nonenal | cytosol | - | - | 11686005, 11408659
MAR20041 | 4-hydroxy-2-nonenal + H2O + NADP+ -> 2 H+ + NADPH + (E)-4-hydroxynon-2-enoate | cytosol | 1.2.1.- | ALDH3B1 | -
MAR02465: microsomal epoxide hydrolase (12(13)-EpOME) | 12(13)-EpOME + H2O <-> 12,13-hydroxyoctadec-9(z)-enoate | cytosol | 3.3.2.9, 3.3.2.10 | EPHX2 or EPHX1 | 10933884
MAR02466: microsomal epoxide hydrolase (12(13)-EpOME) | 12(13)-EpOME + H2O <-> 12,13-hydroxyoctadec-9(z)-enoate | endoplasmic reticulum | 3.3.2.9, 3.3.2.10 | EPHX2 or EPHX1 | 10933884
MAR02478: hydroxysteroid 17-beta dehydrogenase | 3-keto-eicosa-8,11,14,17-all-cis-tetraenoyl-CoA + H+ + NADPH -> 3(S)-hydroxy-all-cis-8,11,14,17-eicosatetraenoyl-CoA + NADP+ | cytosol | 1.1.1.330 | HSD17B12 | 10970790, 10970790
MAR02489: hydroxysteroid 17-beta dehydrogenase | 3-oxo-docosa-7,10,13,16,19-all-cis-pentaenoyl-CoA + H+ + NADPH -> 3(S)-hydroxy-docosa-7,10,13,16,19-all-cis-pentaenoyl-CoA + NADP+ | cytosol | 1.1.1.330 | HSD17B12 | 10970790, 10970790
MAR02491: very-long-chain (3R)-3-hydroxyacyl-CoA dehydratase | 3(S)-hydroxy-docosa-7,10,13,16,19-all-cis-pentaenoyl-CoA -> 2-trans-7,10,13,16,19-all-cis-docosahexaenoyl-CoA + H2O | cytosol | 4.2.1.134 | HACD3 or HIGD2A or HACD1 or HACD4 or HACD2 | 10970790, 10970790
MAR02493: very-long-chain enoyl-CoA reductase | 2-trans-7,10,13,16,19-all-cis-docosahexaenoyl-CoA + H+ + NADPH -> (7Z,10Z,13Z,16Z,19Z)-docosapentaenoyl-CoA + NADP+ | cytosol | 1.3.1.93 | TECR or TECRL | 10970790, 10970790
MAR02501: very-long-chain (3R)-3-hydroxyacyl-CoA dehydratase | 3(S)-hydroxy-tetracosa-9,12,15,18,21-all-cis-pentaenoyl-CoA -> 2-trans-9,12,15,18,21-all-cis-tetracosahexaenoyl-CoA + H2O | cytosol | 4.2.1.134 | HACD3 or HIGD2A or HACD1 or HACD4 or HACD2 | 10970790, 10970790